Organism: Escherichia coli
Category: Metabolic

Summary:
Phospholipids are membrane components in E. coli. The major phospholipids of E. coli are phosphatidylethanolamine, phosphatidylglycerol and cardiolipin. All phospholipids contain sn-glycerol-3-phosphate esterified with fatty acids at the sn-1 and sn-2 positions. The reaction starts from a glycerone phosphate (dihydroxyacetone phosphate) produced in glycolysis. The glycerone phosphate is transformed to a sn-glycerol 3-phosphate (glycerol 3 phosphate) by NADPH driven glycerol-3-phosphate dehydrogenase. Sn-glycerol 3-phosphate is transformed to a 1-acyl-sn-glycerol 3-phosphate(1-oleyl-2-lyso-phosphatidate , 1-palmitoylglycerol 3-phosphate , 1-stearoyl-sn-glycerol 3-phosphate). This can be achieve by a sn-glycerol-3-phosphate 1-0-acyltransferase that interacts either with a long-chain acyl-CoA or with an acyl-[acp]. The 1-acyl-sn-glycerol 3-phosphate is transformed into a 1,2-diacyl-sn-glycerol 3-phosphate through a 1-acylglycerol-3-phosphate O-acyltransferase. This compound is then converted into a CPD-diacylglycerol through a CTP (phosphatidate cytididyltransferase. CPD-diacylglycerol can be transformed either to a L-1-phosphatidylserine or a L-1-phosphatidylglycerol-phosphate through a phosphatidylserine synthase or a phosphatidylglycerophosphate synthase respectively. The L-1-phosphatidylserine transforms into L-1-phosphatidylethanolamine through a phosphatidylserine decarboxylase, o the other hand L-1-phosphatidylglycerol-phosphate gets transformed into a L-1-phosphatidyl-glycerol through a phosphatidylglycerophosphatase. These 2 products combines produce a cardiolipin and a ethanolamine. The L-1 phosphatidyl-glycerol can also interact with cardiolipin synthase resulting in a glycerol and a cardiolipin.

References:
PMID 26443744

Pathway: Phospholipid Biosynthesis CL(10:0/16:1(9Z)/16:1(9Z)/22:0) (PW757067)